One subsystem of bin_126 (David-Lee86/min-com-choc), a genome-scale metabolic model of an organism or community that the file does not name: 7 reactions and 1 gene.

1. UTP:ammonia ligase(ADP-forming)
   ATP + UTP + L-glutamine + H2O => 2 H+ + ADP + phosphate + CTP + L-glutamate  (cytosol)
   Genes: bin_126_contig2_1335782_1337506_+

2. CTP diphosphohydrolase
   H2O + CTP => H+ + phosphate + CDP  (cytosol)

3. CDP diphosphohydrolase
   CDP + H2O => phosphate + CMP + H+  (cytosol)

4. Cytidine-5'-monophosphate phosphohydrolase
   CMP + H2O => cytidine + phosphate  (cytosol)

5. UTP diphosphohydrolase
   H2O + UTP => H+ + phosphate + UDP  (cytosol)

6. UDP diphosphohydrolase
   UDP + H2O => phosphate + UMP + H+  (cytosol)

7. Uridine 5'-monophosphate phosphohydrolase
   UMP + H2O => uridine + phosphate  (cytosol)

Subsystem: UTP and CTP dephosphorylation I